# Sulfur cycle - Picosynechococcus sp. PCC 7003
KEGG pathway syl01320
Organism: Picosynechococcus sp. PCC 7003 (Prokaryotes > Bacteria > Cyanobacteriota > Picosynechococcus)
Derived from the reference map by orthology, which does not show that the pathway is active here.
Class: Pathway map

[Assimilatory sulfate reduction, sulfate => H2S (module M00176, complete in this genome)]
1. Sulfate => Adenylyl sulfate. ATP + Sulfate <=> Diphosphate + Adenylyl sulfate (R00529, EC 2.7.7.4). Catalysed by sulfate adenylyltransferase: AWQ21_06820.
2. Adenylyl sulfate => 3'-Phosphoadenylyl sulfate. ATP + Adenylyl sulfate <=> ADP + 3'-Phosphoadenylyl sulfate (R00509, EC 2.7.1.25). Catalysed by adenylylsulfate kinase: AWQ21_10155.
3. 3'-Phosphoadenylyl sulfate => Sulfite. Thioredoxin + 3'-Phosphoadenylyl sulfate <=> Thioredoxin disulfide + Sulfite + Adenosine 3',5'-bisphosphate (R02021, EC 1.8.4.8). Catalysed by phosphoadenosine phosphosulfate reductase: AWQ21_10170.
4. Sulfite => Hydrogen sulfide. Hydrogen sulfide + 6 Oxidized ferredoxin + 3 H2O <=> Sulfite + 6 Reduced ferredoxin + 6 H+ (R00859, EC 1.8.7.1). Catalysed by sulfite reductase (ferredoxin): AWQ21_11410.

[Further reactions]
- Hydrogen sulfide => L-Cysteine. O-Acetyl-L-serine + Hydrogen sulfide <=> L-Cysteine + Acetate (R00897, EC 2.5.1.47). Catalysed by cysteine synthase: AWQ21_01245, AWQ21_04760.

[Modules complete in this genome]
- Cysteine biosynthesis, serine => cysteine (M00021)
- Assimilatory sulfate reduction, sulfate => H2S (M00176)
